Cardiolipin Biosynthesis CL(18:1(9Z)/20:4(5Z,8Z,11Z,14Z)/18:1(9Z)/22:5(4Z,7Z,10Z,13Z,16Z)) (SMP0079329, PW080345)

Organism: Bos taurus
Category: Metabolic
Propagated by homology from PW030008

Steps:
1. NADH + Dihydroxyacetone phosphate + Hydrogen Ion => NAD + Glycerol 3-phosphate; catalyst: Glycerol-3-phosphate dehydrogenase [NAD(+)], cytoplasmic (GPD1)
2. Oleoyl-CoA + Glycerol 3-phosphate => Coenzyme A + LPA(18:1(9Z)/0:0); catalyst: Dihydroxyacetone phosphate acyltransferase (GNPAT)
3. LPA(18:1(9Z)/0:0) + Arachidonyl-CoA => PA(18:1(9Z)/20:4(5Z,8Z,11Z,14Z)) + Coenzyme A; catalyst: 1-acyl-sn-glycerol-3-phosphate acyltransferase delta (AGPAT4)
4. Transport: PA(18:1(9Z)/20:4(5Z,8Z,11Z,14Z)) [Mitochondrial Outer Membrane] => PA(18:1(9Z)/20:4(5Z,8Z,11Z,14Z)) [Mitochondrial Inner Membrane]
5. PA(18:1(9Z)/20:4(5Z,8Z,11Z,14Z)) + Cytidine triphosphate => CDP-DG(18:1(9Z)/20:4(5Z,8Z,11Z,14Z)) + Pyrophosphate; catalyst: Phosphatidate cytidylyltransferase 2 (CDS2); EC 2.7.7.41
6. CDP-DG(18:1(9Z)/20:4(5Z,8Z,11Z,14Z)) + Glycerol 3-phosphate => Cytidine monophosphate + PGP(18:1(9Z)/20:4(5Z,8Z,11Z,14Z)); catalyst: CDP-diacylglycerol--glycerol-3-phosphate 3-phosphatidyltransferase, mitochondrial (PGS1); EC 2.7.8.5
7. Water + PGP(18:1(9Z)/20:4(5Z,8Z,11Z,14Z)) => Phosphate + PG(18:1(9Z)/20:4(5Z,8Z,11Z,14Z)); catalyst: Protein tyrosine phosphatase, mitochondrial 1 (PTPMT1)
8. CDP-DG(18:1(9Z)/22:5(4Z,7Z,10Z,13Z,16Z)) + PG(18:1(9Z)/20:4(5Z,8Z,11Z,14Z)) => CL(18:1(9Z)/20:4(5Z,8Z,11Z,14Z)/18:1(9Z)/22:5(4Z,7Z,10Z,13Z,16Z)) + Cytidine monophosphate; catalyst: CRLS1 protein (CRLS1)

Linked pathways:
Glycolysis via Dihydroxyacetone phosphate

Proteins:
Glycerol-3-phosphate dehydrogenase [NAD(+)], cytoplasmic (GPD1, Q5EA88); Phosphatidate cytidylyltransferase 2 (CDS2, A0JNC1); Dihydroxyacetone phosphate acyltransferase (GNPAT, A4IF87); CDP-diacylglycerol--glycerol-3-phosphate 3-phosphatidyltransferase, mitochondrial (PGS1, Q2KJ28); CRLS1 protein (CRLS1, A5PJS7); Protein tyrosine phosphatase, mitochondrial 1 (PTPMT1, Q2NKZ7); 1-acyl-sn-glycerol-3-phosphate acyltransferase delta (AGPAT4, Q5E9R2)

Metabolites:
Arachidonyl-CoA; CDP-DG(18:1(9Z)/20:4(5Z,8Z,11Z,14Z)); CDP-DG(18:1(9Z)/22:5(4Z,7Z,10Z,13Z,16Z)); CL(18:1(9Z)/20:4(5Z,8Z,11Z,14Z)/18:1(9Z)/22:5(4Z,7Z,10Z,13Z,16Z)); Coenzyme A; Cytidine monophosphate; Cytidine triphosphate; Dihydroxyacetone phosphate; Glycerol 3-phosphate; Hydrogen Ion; LPA(18:1(9Z)/0:0); NAD; NADH; Oleoyl-CoA; PA(18:1(9Z)/20:4(5Z,8Z,11Z,14Z)); PG(18:1(9Z)/20:4(5Z,8Z,11Z,14Z)); PGP(18:1(9Z)/20:4(5Z,8Z,11Z,14Z)); Phosphate; Pyrophosphate; Water

Summary:
Cardiolipin (CL) is an important component of the inner mitochondrial membrane where it constitutes about 20% of the total lipid composition. It is essential for the optimal function of numerous enzymes that are involved in mitochondrial energy metabolism. (Wikipedia) Cardiolipin biosynthesis occurs mainly in the mitochondria, but there also exists an alternative synthesis route for CDP-diacylglycerol that takes place in the endoplasmic reticulum. This second route may supplement this pathway. All membrane-localized enzymes are coloured dark green in the image. First, dihydroxyacetone phosphate (or glycerone phosphate) from glycolysis is used by the cytosolic enzyme glycerol-3-phosphate dehydrogenase [NAD(+)] to synthesize sn-glycerol 3-phosphate. Second, the mitochondrial outer membrane enzyme glycerol-3-phosphate acyltransferase esterifies an acyl-group to the sn-1 position of sn-glycerol 3-phosphate to form 1-acyl-sn-glycerol 3-phosphate (lysophosphatidic acid or LPA). Third, the enzyme 1-acyl-sn-glycerol-3-phosphate acyltransferase converts LPA into phosphatidic acid (PA or 1,2-diacyl-sn-glycerol 3-phosphate) by esterifying an acyl-group to the sn-2 position of the glycerol backbone. PA is then transferred to the inner mitochondrial membrane to continue cardiolipin synthesis. Fourth, magnesium-dependent phosphatidate cytidylyltransferase catalyzes the conversion of PA into CDP-diacylglycerol. Fifth, CDP-diacylglycerol--glycerol-3-phosphate 3-phosphatidyltransferase synthesizes phosphatidylglycerophosphate (PGP). Sixth, phosphatidylglycerophosphatase and protein-tyrosine phosphatase dephosphorylates PGP to form phosphatidylglycerol (PG). Last, cardiolipin synthase catalyzes the synthesis of cardiolipin by transferring a phosphatidyl group from a second CDP-diacylglycerol to PG. It requires a divalent metal cation cofactor.

References:
PMID 22409430